Organism: Rattus norvegicus
Category: Metabolic
Propagated by homology from PW023453

Summary:
A triglyceride (TG, triacylglycerol, TAG, or triacylglyceride) is an ester derived from glycerol and three fatty acids. Triglycerides are the main constituents of body fat in humans and other animals, as well as vegetable fat. They are also present in the blood to enable the bidirectional transference of adipose fat and blood glucose from the liver, and are a major component of human skin oils. (Wikipedia) De novo biosynthesis of triglycerides is also known as the phosphatidic acid pathway, and it is mainly associated with the liver and adipose tissue. All membrane-localized enzymes are coloured dark green in the image. First, dihydroxyacetone phosphate (or glycerone phosphate) from glycolysis is used by the cytosolic enzyme glycerol-3-phosphate dehydrogenase [NAD(+)] to synthesize sn-glycerol 3-phosphate. Second, the mitochondrial outer membrane enzyme glycerol-3-phosphate acyltransferase esterifies an acyl-group to the sn-1 position of sn-glycerol 3-phosphate to form 1-acyl-sn-glycerol 3-phosphate (lysophosphatidic acid or LPA). The next three steps are localized to the endoplasmic reticulum membrane. The enzyme 1-acyl-sn-glycerol-3-phosphate acyltransferase converts LPA into phosphatidic acid (1,2-diacyl-sn-glycerol 3-phosphate) by esterifying an acyl-group to the sn-2 position of the glycerol backbone. Next, magnesium-dependent phosphatidate phosphatase catalyzes the conversion of phosphatidic acid into diacylglycerol. Last, the enzyme diacylglycerol O-acyltransferase synthesizes triacylglycerol from diacylglycerol and a fatty acyl-CoA.

Reactions among these elements:
1. Dihydroxyacetone phosphate + NADH => Glycerol 3-phosphate + NAD; catalyst: Glycerol-3-phosphate dehydrogenase [NAD(+)], cytoplasmic
2. Gondoyl-CoA + Glycerol 3-phosphate => Coenzyme A + LysoPA(20:1(11Z)/0:0); catalyst: Glycerol-3-phosphate acyltransferase (Gpat2)
3. LysoPA(20:1(11Z)/0:0) + Tetradecanoyl-CoA  => Coenzyme A + PA(20:1(11Z)/14:0); catalyst: 1-Acyl-sn-glycerol-3-phosphate acyltransferase
4. PA(20:1(11Z)/14:0) + Water => DG(20:1(11Z)/14:0/0:0) + Phosphate; catalyst: Phosphatidate phosphatase
5. DG(20:1(11Z)/14:0/0:0) + Eicosatetraenoyl-CoA => TG(20:1(11Z)/14:0/20:4(8Z,11Z,14Z,17Z)) + Coenzyme A; catalyst: Diacylglycerol O-acyltransferase

Proteins:
Glycerol-3-phosphate dehydrogenase [NAD(+)], cytoplasmic (Gpd1, Q5I0F4)

Metabolites:
Coenzyme A; DG(20:1(11Z)/14:0/0:0); Dihydroxyacetone phosphate; Eicosatetraenoyl-CoA; Glycerol 3-phosphate; Gondoyl-CoA; Hydrogen Ion; LysoPA(20:1(11Z)/0:0); NAD; NADH; PA(20:1(11Z)/14:0); Phosphate; Tetradecanoyl-CoA ; TG(20:1(11Z)/14:0/20:4(8Z,11Z,14Z,17Z)); Water

Pathway: De Novo Triacylglycerol Biosynthesis TG(20:1(11Z)/14:0/20:4(8Z,11Z,14Z,17Z)) (PW173227)